Metabolic pathways - Klebsiella sp. CTHL.F3a (part 8 of 11)
KEGG pathway klc01100
Organism: Klebsiella sp. CTHL.F3a (Prokaryotes > Bacteria > Enterobacteria > Klebsiella)
Genes are placed on KEGG's reference pathway by orthology. The organism may not use every step.

[Further reactions]
- D-Glutamate <=> D-Glutamine. D-Glutamine + H2O <=> D-Glutamate + Ammonia (R01579, EC 3.5.1.2). Catalysed by glutaminase: glsB, glsA.
- L-Glutamine <=> D-Glutamine (R00579, EC 5.1.1.10). Catalysed by amino-acid racemase: K7H21_04900.
- Succinate semialdehyde <=> 2,4-Dihydroxyhept-2-enedioate. Succinate semialdehyde + Pyruvate <=> 2,4-Dihydroxyhept-2-enedioate (R01647, EC 4.1.2.52). Catalysed by 4-hydroxy-2-oxoheptanedioate aldolase: hpaI (K7H21_24380).
- 4-Hydroxybutanoic acid <=> Succinate semialdehyde. 4-Hydroxybutanoic acid + NAD+ <=> Succinate semialdehyde + NADH + H+ (R01644, EC 1.1.1.61). Catalysed by 4-hydroxybutyrate dehydrogenase / sulfolactaldehyde 3-reductase: yihU.
- 2-Hydroxy-2,4-pentadienoate <=> 2-Hydroxy-6-oxonona-2,4-diene-1,9-dioate. 2-Hydroxy-2,4-pentadienoate + Succinate <=> 2-Hydroxy-6-oxonona-2,4-diene-1,9-dioate + H2O (R02603, EC 3.7.1.14). Catalysed by 2-hydroxy-6-oxonona-2,4-dienedioate hydrolase: K7H21_11780.
- 2-Methylprop-2-enoyl-CoA <=> (S)-3-Hydroxyisobutyryl-CoA. 2-Methylprop-2-enoyl-CoA + H2O <=> (S)-3-Hydroxyisobutyryl-CoA (R04224, EC 4.2.1.17). Catalysed by enoyl-CoA hydratase: K7H21_13180; 3-hydroxyacyl-CoA dehydrogenase / enoyl-CoA hydratase / 3-hydroxybutyryl-CoA epimerase: fadJ; 3-hydroxyacyl-CoA dehydrogenase / enoyl-CoA hydratase / 3-hydroxybutyryl-CoA epimerase / enoyl-CoA isomerase: fadB.
- (S)-Methylmalonate semialdehyde <=> Propanoyl-CoA. (S)-Methylmalonate semialdehyde + CoA + NAD+ <=> Propanoyl-CoA + CO2 + NADH + H+ (R00935, EC 1.2.1.27). Catalysed by malonate-semialdehyde dehydrogenase (acetylating) / methylmalonate-semialdehyde dehydrogenase: K7H21_24970, K7H21_25195.
- (9Z,12Z,15Z)-Octadecatrienoic acid <=> Phosphatidylcholine. Phosphatidylcholine + H2O <=> 1-Acyl-sn-glycero-3-phosphocholine + (9Z,12Z,15Z)-Octadecatrienoic acid (R07859, EC 3.1.1.4). Catalysed by phospholipase A1/A2: pldA (K7H21_26810).
- (9Z,12Z,15Z)-Octadecatrienoic acid <=> Phosphatidylcholine. Phosphatidylcholine + H2O <=> 2-Acyl-sn-glycero-3-phosphocholine + (9Z,12Z,15Z)-Octadecatrienoic acid (R07860, EC 3.1.1.32). Catalysed by phospholipase A1/A2: pldA.
- D-Phenylalanine <=> Phenylpyruvate. D-Phenylalanine + H2O + Quinone <=> Phenylpyruvate + Ammonia + Hydroquinone (R01374, EC 1.4.5.1). Catalysed by D-amino-acid dehydrogenase: K7H21_11000.
- 2-Phenylacetamide <=> Phenylacetic acid. 2-Phenylacetamide + H2O <=> Phenylacetic acid + Ammonia (R02540, EC 3.5.1.4). Catalysed by amidase: K7H21_14255, K7H21_20505, K7H21_24580.
- Phenylacetic acid <=> Phenylacetaldehyde. Phenylacetaldehyde + NAD+ + H2O <=> Phenylacetic acid + NADH + H+ (R02536, EC 1.2.1.39). Catalysed by phenylacetaldehyde dehydrogenase: K7H21_15505.
- 2,5-Dihydroxybenzoate <=> Maleylpyruvate. 2,5-Dihydroxybenzoate + Oxygen <=> Maleylpyruvate (R02656, EC 1.13.11.4). Catalysed by gentisate 1,2-dioxygenase: gtdA (K7H21_08760).
- 3-Fumarylpyruvate <=> Fumarate + Pyruvate. 3-Fumarylpyruvate + H2O <=> Fumarate + Pyruvate (R01085, EC 3.7.1.20). Catalysed by fumarylpyruvate hydrolase: K7H21_08765.
- L-Phenylalanine <=> N-Acetyl-L-phenylalanine. Acetyl-CoA + L-Phenylalanine <=> CoA + N-Acetyl-L-phenylalanine (R00693, EC 2.3.1.53). Catalysed by L-phenylalanine/L-methionine N-acetyltransferase: yhhY (K7H21_01725).
- L-Phenylalanine <=> 2-Phenylacetamide. L-Phenylalanine + Oxygen <=> 2-Phenylacetamide + CO2 (R00698, EC 1.11.1.21). Catalysed by catalase-peroxidase: katG (K7H21_13970).
- 4-Hydroxyphenylacetaldehyde <=> 4-Hydroxyphenylacetate. 4-Hydroxyphenylacetaldehyde + NAD+ + H2O <=> 4-Hydroxyphenylacetate + NADH + H+ (R02695, EC 1.2.1.39). Catalysed by phenylacetaldehyde dehydrogenase: K7H21_15505.
- 4-Hydroxyphenylacetate <=> 3,4-Dihydroxyphenylacetate. 4-Hydroxyphenylacetate + Oxygen + NADH + H+ <=> 3,4-Dihydroxyphenylacetate + NAD+ + H2O (R02698, EC 1.14.14.9). Catalysed by 4-hydroxyphenylacetate 3-monooxygenase: hpaB (K7H21_24395); flavin reductase (NADH): K7H21_24400.
- Mandelonitrile <=> Prunasin. Prunasin + H2O <=> Mandelonitrile + D-Glucose (R02558, EC 3.2.1.21). Catalysed by beta-glucosidase: bglX (K7H21_08835), K7H21_11040, K7H21_16175.
- Prunasin <=> Amygdalin. Prunasin + D-Glucose <=> Amygdalin + H2O (R02985, EC 3.2.1.21). Catalysed by beta-glucosidase: bglX, K7H21_11040, K7H21_16175.
- Quercetin <=> Isoquercitrin. Isoquercitrin + H2O <=> Quercetin + beta-D-Glucose (R13065, EC 3.2.1.21). Catalysed by beta-glucosidase: bglX, K7H21_11040, K7H21_16175.
- 4-Coumaryl alcohol <=> p-Hydroxyphenyl lignin (R04007, EC 1.11.1.21). Catalysed by catalase-peroxidase: katG.
- Coniferyl alcohol <=> Guaiacyl lignin (R02596, EC 1.11.1.21). Catalysed by catalase-peroxidase: katG.
- Sinapyl alcohol <=> Syringyl lignin (R03919, EC 1.11.1.21). Catalysed by catalase-peroxidase: katG.
- Itaconate <=> Itaconyl-CoA. ATP + Itaconate + CoA <=> ADP + Orthophosphate + Itaconyl-CoA (R02404, EC 6.2.1.5). Catalysed by succinyl-CoA synthetase alpha subunit: sucD; succinyl-CoA synthetase beta subunit: sucC.
- Glycerone phosphate <=> Methylglyoxal. Glycerone phosphate <=> Methylglyoxal + Orthophosphate (R01016, EC 4.2.3.3). Catalysed by methylglyoxal synthase: mgsA (K7H21_17895).
- 2-Deoxy-5-keto-D-gluconic acid 6-phosphate <=> 2-Deoxy-5-keto-D-gluconic acid. 2-Deoxy-5-keto-D-gluconic acid + ATP <=> 2-Deoxy-5-keto-D-gluconic acid 6-phosphate + ADP (R05661, EC 2.7.1.92). Catalysed by 5-dehydro-2-deoxygluconokinase: iolC (K7H21_24955).
- D-Ribulose 5-phosphate <=> D-Ribulose. ATP + D-Ribulose <=> ADP + D-Ribulose 5-phosphate (R01526, EC 2.7.1.16, 2.7.1.47). Catalysed by L-ribulokinase: araB (K7H21_23635); D-ribulokinase: K7H21_09025.
- D-Ribulose <=> Ribitol. Ribitol + NAD+ <=> D-Ribulose + NADH + H+ (R01895, EC 1.1.1.56). Catalysed by ribitol 2-dehydrogenase: K7H21_09030.
- GTP <=> GMP. GTP + H2O <=> GMP + Diphosphate (R00426, EC 3.6.1.9). Catalysed by nucleoside triphosphate diphosphatase: mazG.
- GTP <=> Guanosine 3'-diphosphate 5'-triphosphate. ATP + GTP <=> AMP + Guanosine 3'-diphosphate 5'-triphosphate (R00429, EC 2.7.6.5). Catalysed by GTP pyrophosphokinase: relA (K7H21_05455); GTP diphosphokinase / guanosine-3',5'-bis(diphosphate) 3'-diphosphatase: spoT (K7H21_00560).
- Guanosine 3'-diphosphate 5'-triphosphate <=> Guanosine 3',5'-bis(diphosphate). Guanosine 3'-diphosphate 5'-triphosphate + H2O <=> Guanosine 3',5'-bis(diphosphate) + Orthophosphate (R03409, EC 3.6.1.11, 3.6.1.40). Catalysed by exopolyphosphatase / guanosine-5'-triphosphate,3'-diphosphate pyrophosphatase: ppx (K7H21_07360), gppA (K7H21_27010).
- Guanosine 3',5'-bis(diphosphate) <=> GDP. Guanosine 3',5'-bis(diphosphate) + H2O <=> GDP + Diphosphate (R00336, EC 3.1.7.2). Catalysed by GTP diphosphokinase / guanosine-3',5'-bis(diphosphate) 3'-diphosphatase: spoT.
- GDP <=> GTP. GTP + Pyruvate <=> GDP + Phosphoenolpyruvate (R00430, EC 2.7.1.40). Catalysed by pyruvate kinase: pyk, pykF.
- GTP <=> 3',5'-Cyclic GMP. GTP <=> 3',5'-Cyclic GMP + Diphosphate (R00434, EC 4.6.1.1). Catalysed by adenylate cyclase, class 1: cyaA (K7H21_26885).
- GMP <=> Guanosine. ATP + Guanosine <=> ADP + GMP (R01228, EC 2.7.1.73). Catalysed by inosine kinase: K7H21_21435.
- Guanine <=> GMP. GMP + Diphosphate <=> Guanine + 5-Phospho-alpha-D-ribose 1-diphosphate (R01229, EC 2.4.2.22, 2.4.2.8). Catalysed by hypoxanthine phosphoribosyltransferase: hpt (K7H21_23275); xanthine phosphoribosyltransferase: gpt (K7H21_22680).
- Xanthine <=> Xanthosine 5'-phosphate. Xanthosine 5'-phosphate + Diphosphate <=> Xanthine + 5-Phospho-alpha-D-ribose 1-diphosphate (R02142, EC 2.4.2.22, 2.4.2.8). Catalysed by hypoxanthine phosphoribosyltransferase: hpt; xanthine phosphoribosyltransferase: gpt.
- Xanthosine 5'-phosphate <=> Xanthosine. Xanthosine 5'-phosphate + H2O <=> Xanthosine + Orthophosphate (R02719, EC 3.1.3.5). Catalysed by 5'-nucleotidase: K7H21_19880; 5'/3'-nucleotidase: surE; 5'-nucleotidase / UDP-sugar diphosphatase: ushA.
- Xanthosine <=> Xanthine. Xanthosine + Orthophosphate <=> Xanthine + alpha-D-Ribose 1-phosphate (R02297, EC 2.4.2.1). Catalysed by purine-nucleoside phosphorylase: xapA; purine-nucleoside phosphorylase: deoD; purine/pyrimidine-nucleoside phosphorylase: ppnP.
- dGTP <=> dGMP. dGTP + H2O <=> dGMP + Diphosphate (R01855, EC 3.6.1.-). Catalysed by XTP/dITP diphosphohydrolase: K7H21_03870.
- dGTP <=> Deoxyguanosine. dGTP + H2O <=> Deoxyguanosine + Triphosphate (R01856, EC 3.1.5.1). Catalysed by dGTPase: dgt (K7H21_23060).
- Deoxyguanosine <=> dGMP. dGMP + H2O <=> Deoxyguanosine + Orthophosphate (R01968, EC 3.1.3.5, 3.1.3.89). Catalysed by 5'-nucleotidase: K7H21_19880; 5'/3'-nucleotidase: surE; 5'-deoxynucleotidase: yfbR (K7H21_08145); 5'-nucleotidase / UDP-sugar diphosphatase: ushA.
- Deoxyguanosine <=> Guanine. Deoxyguanosine + Orthophosphate <=> Guanine + 2-Deoxy-D-ribose 1-phosphate (R01969, EC 2.4.2.1). Catalysed by purine-nucleoside phosphorylase: xapA; purine-nucleoside phosphorylase: deoD.
- GTP <=> dGTP. GTP + Formate <=> dGTP + CO2 + H2O (R11633, EC 1.1.98.6). Catalysed by ribonucleoside-triphosphate reductase (formate): nrdD (K7H21_25115).
- Dihydrofolate <=> Folate. Dihydrofolate + NAD+ <=> Folate + NADH + H+ (R02235, EC 1.5.1.3). Catalysed by dihydrofolate reductase: folA.
- Folate <=> Tetrahydrofolate. Tetrahydrofolate + 2 NAD+ <=> Folate + 2 NADH + 2 H+ (R00937, EC 1.5.1.3). Catalysed by dihydrofolate reductase: folA.
- Tetrahydrofolate <=> 10-Formyltetrahydrofolate. 10-Formyltetrahydrofolate + H2O <=> Formate + Tetrahydrofolate (R00944, EC 3.5.1.10). Catalysed by formyltetrahydrofolate deformylase: purU (K7H21_11420).
- Folinic acid <=> 5,10-Methenyltetrahydrofolate. ATP + Folinic acid + H+ <=> ADP + Orthophosphate + 5,10-Methenyltetrahydrofolate (R02301, EC 6.3.3.2). Catalysed by 5-formyltetrahydrofolate cyclo-ligase: K7H21_04140.
- Tetrahydrofolate <=> 10-Formyltetrahydrofolate. L-Methionyl-tRNA + 10-Formyltetrahydrofolate <=> Tetrahydrofolate + N-Formylmethionyl-tRNA (R03940, EC 2.1.2.9). Catalysed by methionyl-tRNA formyltransferase: fmt (K7H21_02320).
- Tetrahydrofolate <=> 5,10-Methenyltetrahydrofolate. 5'-Phosphoribosylglycinamide + 5,10-Methenyltetrahydrofolate + H2O <=> 5'-Phosphoribosyl-N-formylglycinamide + Tetrahydrofolate (R04326, EC 2.1.2.2). Catalysed by phosphoribosylglycinamide formyltransferase 1: purN.
- Folate <=> Tetrahydrofolate. Tetrahydrofolate + 2 NADP+ <=> Folate + 2 NADPH + 2 H+ (R00940, EC 1.5.1.3). Catalysed by dihydrofolate reductase: folA.
- Dihydrofolate <=> Folate. Dihydrofolate + NADP+ <=> Folate + NADPH + H+ (R02236, EC 1.5.1.3). Catalysed by dihydrofolate reductase: folA.
- Thiosulfate <=> Sulfite. Thiosulfate + Cyanide ion <=> Sulfite + Thiocyanate (R01931, EC 2.8.1.1). Catalysed by thiosulfate/3-mercaptopyruvate sulfurtransferase: sseA; thiosulfate sulfurtransferase: glpE (K7H21_01795); thiosulfate sulfurtransferase: pspE (K7H21_15990).
- P1,P4-Bis(5'-adenosyl)tetraphosphate <=> ADP. P1,P4-Bis(5'-adenosyl)tetraphosphate + H2O <=> 2 ADP (R00125, EC 3.6.1.41). Catalysed by bis(5'-nucleosyl)-tetraphosphatase (symmetrical): apaH (K7H21_23715).
- AMP <=> Adenine. AMP + H2O <=> Adenine + D-Ribose 5-phosphate (R00182, EC 3.2.2.4). Catalysed by AMP nucleosidase: K7H21_10130; pyrimidine/purine-5'-nucleotide nucleosidase: ppnN (K7H21_05395).
- Adenosine <=> Adenine. Adenosine + Orthophosphate <=> Adenine + alpha-D-Ribose 1-phosphate (R01561, EC 2.4.2.1). Catalysed by purine-nucleoside phosphorylase: xapA; purine-nucleoside phosphorylase: deoD; purine-nucleoside/S-methyl-5'-thioadenosine phosphorylase / adenosine deaminase: pgeF, K7H21_11805; purine/pyrimidine-nucleoside phosphorylase: ppnP.
- AMP <=> Adenine. AMP + Diphosphate <=> Adenine + 5-Phospho-alpha-D-ribose 1-diphosphate (R00190, EC 2.4.2.7). Catalysed by adenine phosphoribosyltransferase: apt (K7H21_21470).
- ATP <=> AMP. ATP + H2O <=> AMP + Diphosphate (R00087, EC 3.6.1.9). Catalysed by nucleoside triphosphate diphosphatase: mazG.
- ATP <=> 3',5'-Cyclic AMP. ATP <=> 3',5'-Cyclic AMP + Diphosphate (R00089, EC 4.6.1.1). Catalysed by adenylate cyclase, class 1: cyaA.
- 3',5'-Cyclic AMP <=> AMP. 3',5'-Cyclic AMP + H2O <=> AMP (R00191, EC 3.1.4.53). Catalysed by 3',5'-cyclic-AMP phosphodiesterase: cpdA (K7H21_03595), K7H21_24920.
- dATP <=> dADP. dATP + Pyruvate <=> dADP + Phosphoenolpyruvate (R01138, EC 2.7.1.40). Catalysed by pyruvate kinase: pyk, pykF.
- dADP <=> dAMP. ATP + dAMP <=> ADP + dADP (R01547, EC 2.7.4.3). Catalysed by adenylate kinase: adk.
- dAMP <=> Deoxyadenosine. dAMP + H2O <=> Deoxyadenosine + Orthophosphate (R02088, EC 3.1.3.5, 3.1.3.89). Catalysed by 5'-nucleotidase: K7H21_19880; 5'/3'-nucleotidase: surE; 5'-deoxynucleotidase: yfbR; 5'-nucleotidase / UDP-sugar diphosphatase: ushA.
- Deoxyadenosine <=> Deoxyinosine. Deoxyadenosine + H2O <=> Deoxyinosine + Ammonia (R02556, EC 3.5.4.4). Catalysed by adenosine deaminase: add.
- Deoxyadenosine <=> Adenine. Deoxyadenosine + Orthophosphate <=> Adenine + 2-Deoxy-D-ribose 1-phosphate (R02557, EC 2.4.2.1). Catalysed by purine-nucleoside phosphorylase: xapA; purine-nucleoside phosphorylase: deoD.
- ATP <=> dATP. ATP + Formate <=> dATP + CO2 + H2O (R11634, EC 1.1.98.6). Catalysed by ribonucleoside-triphosphate reductase (formate): nrdD.
- Methanesulfonic acid <=> Sulfite. Methanesulfonic acid + Reduced FMN + Oxygen <=> FMN + Sulfite + H2O + Formaldehyde (R10206, EC 1.14.14.34, 1.14.14.5). Catalysed by FMN reductase: ssuE (K7H21_17990); alkanesulfonate monooxygenase: ssuD (K7H21_05365), K7H21_11830.
- Dimethyl sulfide <=> Dimethyl sulfoxide. Dimethyl sulfide + Menaquinone + H2O <=> Dimethyl sulfoxide + Menaquinol (R09501, EC 1.8.5.3). Catalysed by anaerobic dimethyl sulfoxide reductase subunit A: dmsA (K7H21_18205); anaerobic dimethyl sulfoxide reductase subunit B: dmsB (K7H21_12960), dmsB (K7H21_18200); anaerobic dimethyl sulfoxide reductase subunit C: K7H21_18195.
- L-Methionine <=> L-Methionine S-oxide. L-Methionine + Thioredoxin disulfide + H2O <=> L-Methionine S-oxide + Thioredoxin (R02025, EC 1.8.4.14). Catalysed by L-methionine (R)-S-oxide reductase: K7H21_10760.
- Cob(I)yrinate a,c diamide <=> Adenosyl cobyrinate a,c diamide. Cob(I)yrinate a,c diamide + ATP <=> Adenosyl cobyrinate a,c diamide + Triphosphate (R05220, EC 2.5.1.17). Catalysed by cob(I)alamin adenosyltransferase: cobO.
- 1-(5'-Phosphoribosyl)-5-amino-4-imidazolecarboxamide <=> 5-Amino-4-imidazolecarboxyamide. 1-(5'-Phosphoribosyl)-5-amino-4-imidazolecarboxamide + Diphosphate <=> 5-Amino-4-imidazolecarboxyamide + 5-Phospho-alpha-D-ribose 1-diphosphate (R04378, EC 2.4.2.7). Catalysed by adenine phosphoribosyltransferase: apt.
- IMP <=> Inosine. ATP + Inosine <=> ADP + IMP (R01131, EC 2.7.1.73). Catalysed by inosine kinase: K7H21_21435.
- Hypoxanthine <=> Adenine. Adenine + H2O <=> Hypoxanthine + Ammonia (R01244, EC 3.5.4.2). Catalysed by adenine deaminase: K7H21_08950.
- Hypoxanthine <=> Deoxyinosine. Deoxyinosine + Orthophosphate <=> Hypoxanthine + 2-Deoxy-D-ribose 1-phosphate (R02748, EC 2.4.2.1). Catalysed by purine-nucleoside phosphorylase: xapA; purine-nucleoside phosphorylase: deoD.
- IMP <=> Hypoxanthine. IMP + Diphosphate <=> Hypoxanthine + 5-Phospho-alpha-D-ribose 1-diphosphate (R01132, EC 2.4.2.8). Catalysed by hypoxanthine phosphoribosyltransferase: hpt.
- IMP <=> GMP. IMP + Ammonia + NADP+ <=> GMP + NADPH + H+ (R01134, EC 1.7.1.7). Catalysed by GMP reductase: K7H21_23405.
- Dimethylallyl diphosphate <=> tRNA containing 6-isopentenyladenosine. Dimethylallyl diphosphate + tRNA adenine <=> Diphosphate + tRNA containing 6-isopentenyladenosine (R01122, EC 2.5.1.75). Catalysed by tRNA dimethylallyltransferase: miaA (K7H21_25500).
- 3-Methyl-2-oxobutanoic acid <=> L-Valine. L-Valine + Pyruvate <=> 3-Methyl-2-oxobutanoic acid + L-Alanine (R01215, EC 2.6.1.66). Catalysed by valine--pyruvate aminotransferase: avtA (K7H21_00930); alanine-synthesizing transaminase: alaA.
- 2-Oxobutanoate <=> Propanoyl-CoA. 2-Oxobutanoate + CoA <=> Propanoyl-CoA + Formate (R06987, EC 2.3.1.54). Catalysed by formate C-acetyltransferase: pflB.
- alpha-D-Glucose <=> D-Fructose (R00878, EC 5.3.1.5). Catalysed by xylose isomerase: xylA (K7H21_00965).
- D-Fructose <=> D-Fructose 6-phosphate. ATP + D-Fructose <=> ADP + D-Fructose 6-phosphate (R00760, EC 2.7.1.4). Catalysed by fructokinase: K7H21_00435, K7H21_05855, K7H21_14710, K7H21_20725, K7H21_21065, mak (K7H21_22045).
- D-Fructose 1-phosphate <=> Glycerone phosphate. D-Fructose 1-phosphate <=> Glycerone phosphate + D-Glyceraldehyde (R02568, EC 4.1.2.13). Catalysed by fructose-bisphosphate aldolase, class II: K7H21_00425, K7H21_00430, fbaA, K7H21_27510; fructose-bisphosphate aldolase, class I: fbaB.
- D-Fructose 1-phosphate <=> D-Fructose 1,6-bisphosphate. ATP + D-Fructose 1-phosphate <=> ADP + D-Fructose 1,6-bisphosphate (R13203, EC 2.7.1.56). Catalysed by 1-phosphofructokinase: fruK (K7H21_08625).
- D-Mannose <=> D-Mannose 6-phosphate. Protein N(pi)-phospho-L-histidine + D-Mannose <=> Protein histidine + D-Mannose 6-phosphate (R02630, EC 2.7.1.191). Catalysed by mannose PTS system EIIA component: K7H21_20600, K7H21_27535; mannose PTS system EIIAB component: manX (K7H21_10845); mannose PTS system EIIC component: manY (K7H21_10840); mannose PTS system EIID component: K7H21_10835.
- D-Fructose <=> D-Fructose 1-phosphate. Protein N(pi)-phospho-L-histidine + D-Fructose <=> Protein histidine + D-Fructose 1-phosphate (R03232, EC 2.7.1.202). Catalysed by fructose PTS system EIIA component: K7H21_00410; fructose PTS system EIIB component: K7H21_00415; fructose PTS system EIIBC or EIIC component: K7H21_00420, fruA (K7H21_08630).
- alpha-D-Glucose <=> beta-D-Glucose (R01602, EC 5.1.3.3). Catalysed by aldose 1-epimerase: galM, K7H21_27655.
- beta-D-Glucose <=> beta-D-Glucose 6-phosphate. ATP + beta-D-Glucose <=> ADP + beta-D-Glucose 6-phosphate (R01600, EC 2.7.1.2). Catalysed by glucokinase: glk.
- alpha-D-Glucose 6-phosphate <=> alpha-D-Glucose. Protein N(pi)-phospho-L-histidine + D-Glucose <=> Protein histidine + alpha-D-Glucose 6-phosphate (R02738, EC 2.7.1.199). Catalysed by sugar PTS system EIIA component: crr (K7H21_07675); glucose PTS system EIICB or EIICBA component: ptsG (K7H21_16895); maltose/glucose PTS system EIICB component: K7H21_06455, malX (K7H21_12605).
- CTP <=> CMP. CTP + H2O <=> CMP + Diphosphate (R00515, EC 3.6.1.65, 3.6.1.9, 3.6.1.-). Catalysed by nucleoside triphosphate diphosphatase: mazG; nucleoside triphosphate pyrophosphatase: K7H21_02490; (d)CTP diphosphatase: K7H21_16435.
- CMP <=> Cytosine. CMP + H2O <=> Cytosine + D-Ribose 5-phosphate (R00510, EC 3.2.2.10). Catalysed by pyrimidine/purine-5'-nucleotide nucleosidase: ppnN.
- CMP <=> Cytidine. CMP + H2O <=> Cytidine + Orthophosphate (R00511, EC 3.1.3.5, 3.1.3.-). Catalysed by 5'-nucleotidase: K7H21_19880; 5'/3'-nucleotidase: surE; pyrimidine 5'-nucleotidase: yjjG (K7H21_24130); 5'-nucleotidase / UDP-sugar diphosphatase: ushA.
- Cytidine <=> Uridine. Cytidine + H2O <=> Uridine + Ammonia (R01878, EC 3.5.4.5). Catalysed by cytidine deaminase: cdd (K7H21_08735).
- Uridine <=> Uracil. Uridine + H2O <=> Uracil + D-Ribose (R01080, EC 3.2.2.8). Catalysed by pyrimidine-specific ribonucleoside hydrolase: rihA (K7H21_13560); ribosylpyrimidine nucleosidase: rihB (K7H21_08605); non-specific riboncleoside hydrolase: rihC (K7H21_23850).
- Uracil <=> Cytosine. Cytosine + H2O <=> Uracil + Ammonia (R00974, EC 3.5.4.1). Catalysed by cytosine/creatinine deaminase: K7H21_01980, codA (K7H21_20210).
- Uracil <=> Pseudouridine 5'-phosphate. Uracil + D-Ribose 5-phosphate <=> Pseudouridine 5'-phosphate + H2O (R01055, EC 4.2.1.70). Catalysed by pseudouridylate synthase: K7H21_08640.
- Cytidine <=> Cytosine. Cytidine + H2O <=> Cytosine + D-Ribose (R02137, EC 3.2.2.8). Catalysed by pyrimidine-specific ribonucleoside hydrolase: rihA; ribosylpyrimidine nucleosidase: rihB; non-specific riboncleoside hydrolase: rihC.
- Cytidine <=> Cytosine. Cytidine + Orthophosphate <=> Cytosine + alpha-D-Ribose 1-phosphate (R02296, EC 2.4.2.2). Catalysed by purine/pyrimidine-nucleoside phosphorylase: ppnP.
- CMP <=> Cytidine. ATP + Cytidine <=> ADP + CMP (R00513, EC 2.7.1.48). Catalysed by uridine kinase: udk (K7H21_09275).
- CMP <=> Cytidine. UTP + Cytidine <=> UDP + CMP (R00516). Catalysed by uridine kinase: udk.
- CMP <=> Cytidine. GTP + Cytidine <=> GDP + CMP (R00517, EC 2.7.1.48). Catalysed by uridine kinase: udk.
- CMP <=> Cytidine. dATP + Cytidine <=> dADP + CMP (R01548). Catalysed by uridine kinase: udk.
- CMP <=> Cytidine. dGTP + Cytidine <=> dGDP + CMP (R02091). Catalysed by uridine kinase: udk.
- CMP <=> Cytidine. dCTP + Cytidine <=> dCDP + CMP (R02371). Catalysed by uridine kinase: udk.
- CMP <=> Cytidine. dUTP + Cytidine <=> dUDP + CMP (R02372). Catalysed by uridine kinase: udk.
- CDP <=> CMP. ATP + CMP <=> ADP + CDP (R00512, EC 2.7.4.25). Catalysed by CMP/dCMP kinase: cmk (K7H21_18115).
- dCTP <=> dCMP. dCTP + H2O <=> dCMP + Diphosphate (R01668, EC 3.6.1.65). Catalysed by (d)CTP diphosphatase: K7H21_16435.
- dCTP <=> dUTP. dCTP + H2O <=> dUTP + Ammonia (R02325, EC 3.5.4.13). Catalysed by dCTP deaminase: dcd (K7H21_09280).
- dUDP <=> dUMP. ATP + dUMP <=> ADP + dUDP (R02098, EC 2.7.4.9). Catalysed by dTMP kinase: tmk.
- dUTP <=> UTP. UTP + Formate <=> dUTP + CO2 + H2O (R11635, EC 1.1.98.6). Catalysed by ribonucleoside-triphosphate reductase (formate): nrdD.
- CTP <=> dCTP. CTP + Formate <=> dCTP + CO2 + H2O (R11636, EC 1.1.98.6). Catalysed by ribonucleoside-triphosphate reductase (formate): nrdD.
- (S)-5-Amino-3-oxohexanoic acid <=> L-3-Aminobutyryl-CoA. (S)-5-Amino-3-oxohexanoic acid + Acetyl-CoA <=> L-3-Aminobutyryl-CoA + Acetoacetate (R10564, EC 2.3.1.247). Catalysed by 3-keto-5-aminohexanoate cleavage enzyme: K7H21_19600.
- Glutaconyl-1-CoA <=> Crotonoyl-CoA. Glutaconyl-1-CoA <=> Crotonoyl-CoA + CO2 (R03028, EC 1.3.8.6, 7.2.4.5). Catalysed by carboxybiotin decarboxylase: K7H21_02595, madB, K7H21_23795.
- Cadaverine <=> 5-Aminopentanal. Cadaverine + H2O + Oxygen <=> 5-Aminopentanal + Ammonia + Hydrogen peroxide (R06740, EC 1.4.3.21). Catalysed by primary-amine oxidase: tynA (K7H21_13145).
- L-Serine <=> D-Serine (R00589, EC 5.1.1.10). Catalysed by amino-acid racemase: K7H21_04900.
- D-Serine <=> Pyruvate. D-Serine <=> Pyruvate + Ammonia (R00221, EC 4.3.1.18). Catalysed by D-serine dehydratase: dsdA (K7H21_00140).
- L-Serine <=> Dehydroalanine. L-Serine <=> Dehydroalanine + H2O (R00590, EC 4.3.1.17). Catalysed by L-serine dehydratase: K7H21_05385, sdaA, K7H21_14295.
- L-Serine <=> L-Cysteine. L-Serine + Hydrogen sulfide <=> L-Cysteine + H2O (R00891, EC 4.2.1.22). Catalysed by cystathionine beta-synthase: K7H21_03760.
- L-Serine <=> 5,10-Methylenetetrahydromethanopterin. L-Serine + 5,6,7,8-Tetrahydromethanopterin <=> 5,10-Methylenetetrahydromethanopterin + Glycine + H2O (R09099, EC 2.1.2.1). Catalysed by glycine hydroxymethyltransferase: K7H21_07075.
- D-Glycerate <=> 2-Hydroxy-3-oxopropanoate. D-Glycerate + NAD+ <=> 2-Hydroxy-3-oxopropanoate + NADH + H+ (R01745, EC 1.1.1.60). Catalysed by 2-hydroxy-3-oxopropionate reductase: garR (K7H21_03150), glxR (K7H21_21300).
- D-Glycerate <=> 2-Hydroxy-3-oxopropanoate. D-Glycerate + NADP+ <=> 2-Hydroxy-3-oxopropanoate + NADPH + H+ (R01747, EC 1.1.1.60). Catalysed by 2-hydroxy-3-oxopropionate reductase: garR, glxR.
- Chitin <=> N-Acetyl-D-glucosamine. Chitin + H2O <=> N-Acetyl-D-glucosamine + Chitin (R01206, EC 3.2.1.14). Catalysed by chitinase: K7H21_16480.
- Chitin <=> Chitobiose. Chitin + H2O <=> Chitobiose + Chitin (R02334, EC 3.2.1.14). Catalysed by chitinase: K7H21_16480.
- Chitobiose <=> N-Acetyl-D-glucosamine. Chitobiose + H2O <=> 2 N-Acetyl-D-glucosamine (R00022, EC 3.2.1.52). Catalysed by beta-N-acetylhexosaminidase: nagZ (K7H21_16865).
- Uroporphyrinogen I <=> Coproporphyrinogen I. Uroporphyrinogen I <=> Coproporphyrinogen I + 4 CO2 (R04972, EC 4.1.1.37). Catalysed by uroporphyrinogen decarboxylase: hemE.
- Heme <=> Heme O. Heme + H2O + trans,trans-Farnesyl diphosphate <=> Heme O + Diphosphate (R07411, EC 2.5.1.141). Catalysed by heme o synthase: cyoE (K7H21_21785).
- Hydroxyproline <=> L-1-Pyrroline-3-hydroxy-5-carboxylate. Hydroxyproline + NAD+ <=> L-1-Pyrroline-3-hydroxy-5-carboxylate + NADH + H+ (R03291, EC 1.5.1.2). Catalysed by pyrroline-5-carboxylate reductase: K7H21_14815, proC.
- Hydroxyproline <=> L-1-Pyrroline-3-hydroxy-5-carboxylate. Hydroxyproline + NADP+ <=> L-1-Pyrroline-3-hydroxy-5-carboxylate + NADPH + H+ (R03293, EC 1.5.1.2). Catalysed by pyrroline-5-carboxylate reductase: K7H21_14815, proC.
- alpha-D-Ribose 1-phosphate <=> D-Ribose 5-phosphate (R01057, EC 5.4.2.2, 5.4.2.7). Catalysed by phosphoglucomutase: pgm; phosphopentomutase: K7H21_01935, deoB (K7H21_24085).
- UMP <=> UTP. UTP + H2O <=> UMP + Diphosphate (R00662, EC 3.6.1.9, 3.6.1.-). Catalysed by nucleoside triphosphate diphosphatase: mazG; nucleoside triphosphate pyrophosphatase: K7H21_02490; UTP pyrophosphatase: K7H21_03270.
- UMP <=> Uridine. UMP + H2O <=> Uridine + Orthophosphate (R00963, EC 3.1.3.5, 3.1.3.-). Catalysed by 5'-nucleotidase: K7H21_19880; 5'/3'-nucleotidase: surE; pyrimidine 5'-nucleotidase: yjjG; 5'-nucleotidase / UDP-sugar diphosphatase: ushA.
- UMP <=> Uracil. UMP + Diphosphate <=> Uracil + 5-Phospho-alpha-D-ribose 1-diphosphate (R00966, EC 2.4.2.9). Catalysed by uracil phosphoribosyltransferase: upp (K7H21_07390).
- UMP <=> Uridine. UTP + Uridine <=> UDP + UMP (R00967). Catalysed by uridine kinase: udk.
- UMP <=> Uridine. GTP + Uridine <=> GDP + UMP (R00968, EC 2.7.1.48). Catalysed by uridine kinase: udk.
- UMP <=> Uridine. ITP + Uridine <=> IDP + UMP (R00970). Catalysed by uridine kinase: udk.
- UMP <=> Uridine. dGTP + Uridine <=> dGDP + UMP (R01880). Catalysed by uridine kinase: udk.
- UMP <=> Uridine. dTTP + Uridine <=> dTDP + UMP (R02097). Catalysed by uridine kinase: udk.
- UMP <=> Uridine. dCTP + Uridine <=> dCDP + UMP (R02327). Catalysed by uridine kinase: udk.
- UMP <=> Uridine. dUTP + Uridine <=> dUDP + UMP (R02332). Catalysed by uridine kinase: udk.
- UMP <=> Uracil. UMP + H2O <=> Uracil + D-Ribose 5-phosphate (R12955, EC 3.2.2.10). Catalysed by pyrimidine/purine-5'-nucleotide nucleosidase: ppnN.
- Riboflavin <=> FMN. FMN + H2O <=> Riboflavin + Orthophosphate (R00548, EC 3.1.3.102, 3.1.3.2). Catalysed by 4-phytase / acid phosphatase: K7H21_20230; acid phosphatase (class B): aphA (K7H21_26045); acid phosphatase (class A): K7H21_16455; FMN hydrolase / 5-amino-6-(5-phospho-D-ribitylamino)uracil phosphatase: K7H21_18535; FMN hydrolase / 5-amino-6-(5-phospho-D-ribitylamino)uracil phosphatase: yigB.
- Thiamin diphosphate <=> Thiamin monophosphate. Thiamin diphosphate + H2O <=> Thiamin monophosphate + Orthophosphate (R00615, EC 3.6.1.-). Catalysed by ribosome biogenesis GTPase / thiamine phosphate phosphatase: rsgA.
- Thiamin diphosphate <=> Thiamin triphosphate. Thiamin diphosphate + ADP <=> Thiamin triphosphate + AMP (R11319, EC 2.7.4.3). Catalysed by adenylate kinase: adk.
- Inositol 1-phosphate <=> myo-Inositol. Inositol 1-phosphate + H2O <=> myo-Inositol + Orthophosphate (R01185, EC 3.1.3.25). Catalysed by myo-inositol-1(or 4)-monophosphatase: suhB, K7H21_20220.
- myo-Inositol <=> 2,4,6/3,5-Pentahydroxycyclohexanone. myo-Inositol + NAD+ <=> 2,4,6/3,5-Pentahydroxycyclohexanone + NADH + H+ (R01183, EC 1.1.1.18). Catalysed by myo-inositol 2-dehydrogenase / D-chiro-inositol 1-dehydrogenase: K7H21_20825, K7H21_24945.
- 2,4,6/3,5-Pentahydroxycyclohexanone <=> 3D-3,5/4-Trihydroxycyclohexane-1,2-dione. 2,4,6/3,5-Pentahydroxycyclohexanone <=> 3D-3,5/4-Trihydroxycyclohexane-1,2-dione + H2O (R02782, EC 4.2.1.44). Catalysed by inosose dehydratase: K7H21_14095, iolE (K7H21_24935).
- 3D-3,5/4-Trihydroxycyclohexane-1,2-dione <=> 5-Deoxy-D-glucuronate. 3D-3,5/4-Trihydroxycyclohexane-1,2-dione + H2O <=> 5-Deoxy-D-glucuronate (R08603, EC 3.7.1.22). Catalysed by 3D-(3,5/4)-trihydroxycyclohexane-1,2-dione acylhydrolase (decyclizing): iolD (K7H21_24950).
- 5-Deoxy-D-glucuronate <=> 2-Deoxy-5-keto-D-gluconic acid (R08503, EC 5.3.1.30). Catalysed by 5-deoxy-glucuronate isomerase: iolB (K7H21_24965).
- Menaquinone <=> Menaquinol. Menaquinone + H+ + NADH <=> Menaquinol + NAD+ (R02964, EC 1.6.5.2). Catalysed by NAD(P)H dehydrogenase (quinone): K7H21_24600, K7H21_25745; NAD(P)H dehydrogenase (quinone): wrbA (K7H21_17275); NAD(P)H dehydrogenase (quinone): K7H21_25315.
